Galactose metabolism - Mycolicibacterium neoaurum VKM Ac-1815D
KEGG pathway mne00052
Organism: Mycolicibacterium neoaurum VKM Ac-1815D (Prokaryotes > Bacteria > Actinomycetota > Mycolicibacterium)
Projected from a reference pathway through KEGG orthologs, so not all of it need apply to this organism.
Class: Metabolism > Carbohydrate metabolism

[UDP-Galf biosynthesis, UDP-Glc => UDP-Galf (module M01004, complete in this genome)]
1) UDP-glucose <=> UDP-alpha-D-galactose (R00291, EC 5.1.3.2). Catalysed by UDP-glucose 4-epimerase: D174_05450, D174_24425, D174_25195.
2) UDP-alpha-D-galactose <=> UDP-alpha-D-galactofuranose (R00505, EC 5.4.99.9). Catalysed by UDP-galactopyranose mutase: D174_00470.

[Further reactions]
- D-Tagatose 6-phosphate <=> D-Tagatose 1,6-bisphosphate. D-Tagatose 6-phosphate + ATP <=> D-Tagatose 1,6-bisphosphate + ADP (R03236, EC 2.7.1.11). Catalysed by ATP-dependent phosphofructokinase / diphosphate-dependent phosphofructokinase: D174_10580.
- Lactose => alpha-D-Glucose + D-Galactose. Lactose + H2O <=> alpha-D-Glucose + D-Galactose (R01678, EC 3.2.1.23). Catalysed by beta-galactosidase: D174_23105.
- alpha-D-Glucose <=> alpha-D-Glucose 6-phosphate. ATP + alpha-D-Glucose <=> ADP + alpha-D-Glucose 6-phosphate (R01786, EC 2.7.1.2). Catalysed by glucokinase: D174_06430.
- Galactan => D-Galactose. Galactan + H2O <=> D-Galactose + Galactan (R01105, EC 3.2.1.23). Catalysed by beta-galactosidase: D174_23105.
- Sucrose => D-Glucose + D-Fructose. Sucrose + H2O <=> D-Fructose + D-Glucose (R00801, EC 3.2.1.20). Catalysed by alpha-glucosidase: D174_19585.
- D-Glucose 1-phosphate <=> UDP-glucose. UTP + D-Glucose 1-phosphate <=> Diphosphate + UDP-glucose (R00289, EC 2.7.7.9). Catalysed by UTP--glucose-1-phosphate uridylyltransferase: D174_22360.
- D-Glucose 1-phosphate <=> alpha-D-Glucose 6-phosphate (R00959, EC 5.4.2.2). Catalysed by phosphoglucomutase: D174_09975.

[Modules complete in this genome]
- UDP-Galf biosynthesis, UDP-Glc => UDP-Galf (M01004)
